One subsystem of Path2Models BMID000000141035, a genome-scale metabolic model of Helicobacter pylori ELS37: 2 reactions and 2 genes.
The model assigns no subsystems; reactions are grouped by the KEGG pathway of their KEGG reaction, so a group may be only a fragment of its pathway. Arrows are two-way because the pipeline did not curate directions.

reaction | equation | compartment | EC | gene rule | PMID
Prephenate:NAD+ oxidoreductase(decarboxylating) | prephenate + NAD(+) <=> NADH(2-) + CO(2) + 3-(4-hydroxyphenyl)pyruvate | intracellular | 1.3.1.12, 1.3.1.43, 1.3.1.52 | HPELS_07170 | -
L-tyrosine:2-oxoglutarate aminotransferase | 2-oxoglutarate + L-tyrosine zwitterion <=> 3-(4-hydroxyphenyl)pyruvate + L-glutamate | intracellular | 2.6.1.1, 2.6.1.5, 2.6.1.57, 2.6.1.9 | HPELS_03175 | -

Subsystem: Novobiocin biosynthesis